One subsystem of AGORA 1.03 Acinetobacter haemolyticus NIPH 261, a genome-scale metabolic model of Acinetobacter haemolyticus NIPH 261: 3 reactions and 2 genes.

1. Carboxylic Acid Dissociation
   CO2 + H2O <-> H+ + Bicarbonate  (cytosol)
   Genes: g.31235.CDS.2117

2. Inorganic Triphosphatase, EC 3.6.1.25
   H2O + triphosphate(5-) -> H+ + phosphate + Diphosphate  (cytosol)

3. Peroxidase (Multiple Substrates), EC 1.11.1.21, 1.11.1.6, 1.11.1.7
   Hydrogen peroxide + methanol -> formaldehyde + 2 H2O  (cytosol)
   Genes: g.31235.CDS.247 or g.31235.CDS.247

Genes: g.31235.CDS.2117, g.31235.CDS.247

Subsystem: Miscellaneous